AGORA2 Acinetobacter baumannii ABNIH23: Terpenoid backbone biosynthesis
Organism: Acinetobacter baumannii ABNIH23
14 reactions and 8 genes.

1. 1-deoxy-D-xylulose 5-phosphate synthase, EC 4.1.3.37
   Glyceraldehyde 3-phosphate + H+ + Pyruvate → CO2 + 1-deoxy-D-xylulose 5-phosphate  (cytosol)
   Genes: 1094487.3.375.peg

2. 1-deoxy-D-xylulose reductoisomerase, reversible, EC 1.1.1.267
   1-deoxy-D-xylulose 5-phosphate + H+ + NADPH ⇌ 2-C-methyl-D-erythritol 4-phosphate + NADP+  (cytosol)
   Genes: ABNIH23_RS33555

3. 2-C-methyl-D-erythritol 4-phosphate cytidylyltransferase, EC 2.7.7.60
   2-C-methyl-D-erythritol 4-phosphate + CTP + H+ → 4-(cytidine 5-diphospho)-2-C-methyl-D-erythritol + Diphosphate  (cytosol)
   Genes: ABNIH23_RS35185

4. 4-(cytidine 5-diphospho)-2-C-methyl-D-erythritol kinase, EC 2.7.1.148
   4-(cytidine 5-diphospho)-2-C-methyl-D-erythritol + ATP → 2-phospho-4-(cytidine 5-diphospho)-2-C-methyl-D-erythritol + ADP + H+  (cytosol)
   Genes: ABNIH23_RS32200

5. 2-C-methyl-D-erythritol 2,4-cyclodiphosphate synthase, EC 4.6.1.12
   2-phospho-4-(cytidine 5-diphospho)-2-C-methyl-D-erythritol → 2-C-methyl-D-erythritol 2,4-cyclodiphosphate + CMP  (cytosol)
   Genes: ABNIH23_RS38285

6. 2C-methyl-D-erythritol 2,4 cyclodiphosphate dehydratase, EC 1.17.7.1
   2-C-methyl-D-erythritol 2,4-cyclodiphosphate + NADH → 1-hydroxy-2-methyl-2-(E)-butenyl 4-diphosphate + H2O + NAD+  (cytosol)
   Genes: ABNIH23_RS25175

7. 1-hydroxy-2-methyl-2-(E)-butenyl 4-diphosphate reductase (dmpp), EC 1.17.1.2
   1-hydroxy-2-methyl-2-(E)-butenyl 4-diphosphate + H+ + NADH → Dimethylallyl diphosphate + H2O + NAD+  (cytosol)
   Genes: ABNIH23_RS33695

8. 4-hydroxy-3-methylbut-2-enyl diphosphate reductase (NADP), reversible, EC 1.17.1.2
   1-hydroxy-2-methyl-2-(E)-butenyl 4-diphosphate + H+ + NADPH ⇌ Dimethylallyl diphosphate + H2O + NADP+  (cytosol)
   Genes: ABNIH23_RS33695

9. 1-hydroxy-2-methyl-2-(E)-butenyl 4-diphosphate reductase (ipdp), EC 1.17.1.2
   1-hydroxy-2-methyl-2-(E)-butenyl 4-diphosphate + H+ + NADH → H2O + Isopentenyl diphosphate + NAD+  (cytosol)
   Genes: ABNIH23_RS33695

10. all-trans-Heptaprenyltransferase, EC 2.5.1.90
   all-trans-Heptaprenyl diphosphate + Isopentenyl diphosphate → all-trans-Octaprenyl diphosphate + Diphosphate  (cytosol)

11. trans-hexaprenyltranstransferase, EC 2.5.1.30
   all-trans-Hexaprenyl diphosphate + Isopentenyl diphosphate → all-trans-Heptaprenyl diphosphate + Diphosphate  (cytosol)

12. Hexaprenyl-pyrophosphate-synthase, EC 2.5.1.83
   Farnesyl diphosphate + 3 Isopentenyl diphosphate → all-trans-Hexaprenyl diphosphate + 3 Diphosphate  (cytosol)

13. isopentenyl-diphosphateNAD(P)+ oxidoreductase, EC 1.17.1.2
   1-hydroxy-2-methyl-2-(E)-butenyl 4-diphosphate + H+ + NADPH → H2O + Isopentenyl diphosphate + NADP+  (cytosol)
   Genes: ABNIH23_RS33695

14. solanesyl-diphosphate:4-hydroxybenzoate nonaprenyltransferase
   4-hydroxybenzoate + all-trans-Nonaprenyl diphosphate; solanesyl diphosphate ⇌ Nonaprenyl-4-hydroxybenzoate + Diphosphate  (cytosol)
   Genes: ABNIH23_RS37160

Genes: ABNIH23_RS32200, ABNIH23_RS33695, ABNIH23_RS33555, 1094487.3.375.peg, ABNIH23_RS25175, ABNIH23_RS38285, ABNIH23_RS35185, ABNIH23_RS37160